One subsystem of AGORA2 Clostridium beijerinckii NCIMB 8052, a genome-scale metabolic model of Clostridium beijerinckii NCIMB 8052, version 2.01: 4 reactions and 8 genes.

1. Ferredoxin--nitrite reductase, irreversible
   6 Reduced ferredoxin + 4 H+ + 2 Nitrite → 6 Oxidized ferredoxin + 4 H2O + 2 Ammonium  (cytosol)
   Genes: g.689.peg.2983

2. Nitrogenase, EC 1.19.6.1
   16 ATP + 8 Reduced ferredoxin + 16 H2O + 2 Nitrogen → 16 ADP + 8 Oxidized ferredoxin + 2 Hydrogen + 12 H+ + 4 Ammonium + 16 phosphate  (cytosol)
   Genes: (g.689.peg.1904 or g.689.peg.4440 or g.689.peg.4434) or g.689.peg.1264 or (g.689.peg.4725 or g.689.peg.1404)
   MetaNetX MNXR94074

3. nitric oxide dioxygenase, EC 1.14.12.17
   NADH + 2 Nitric oxide + 2 O2 → H+ + NAD+ + 2 Nitrate  (cytosol)
   Genes: 290402.41.2354_88.peg
   MetaNetX MNXR3849

4. nitric oxide dioxygenase, EC 1.14.12.17
   NADPH + 2 Nitric oxide + 2 O2 → H+ + NADP+ + 2 Nitrate  (cytosol)
   Genes: 290402.41.2354_88.peg
   MetaNetX MNXR3850

Subsystem: Nitrogen metabolism